One subsystem of KBase model GCF_000018945.1, a genome-scale metabolic model of Thermotoga neapolitana DSM 4359: 5 reactions and 3 genes.
The model file names no subsystems; reactions are grouped by the subsystem or pathway that their identifiers have in BiGG, VMH, KEGG or MetaCyc, so a group may be only a fragment of its pathway.

1. Biotin synthase, EC 2.8.1.6
   S-Adenosyl-L-methionine + S + Dethiobiotin -> L-Methionine + H+ + BIOT + 5'-Deoxyadenosine  (cytosol)
   Genes: CTN_RS01425

2. 2C-methyl-D-erythritol 2,4 cyclodiphosphate dehydratase
   NADH + H+ + 2-C-methyl-D-erythritol2-4-cyclodiphosphate -> H2O + NAD + 1-Hydroxy-2-methyl-2-butenyl 4-diphosphate  (cytosol)
   Genes: CTN_RS08405

3. thiazole phosphate synthesis
   ATP + L-Tyrosine + L-Cysteine + 1-deoxy-D-xylulose5-phosphate -> H2O + CO2 + PPi + AMP + L-Alanine + 2 H+ + 4-Methyl-5--2-phosphoethyl-thiazole + 4-Hydroxy-benzylalcohol  (cytosol)
   Genes: CTN_RS04340

4. protoporphyrinogen oxidase (anaerobic), EC 1.3.3.4
   3 Fumarate + ProtoporphyrinogenIX -> 3 Succinate + Protoporphyrin  (cytosol)

5. S-adenosylmethione:2-demethylmenaquinone methyltransferase
   S-Adenosyl-L-methionine + 2-Demethylmenaquinone 8 -> S-Adenosyl-homocysteine + H+ + Menaquinone 8  (cytosol)

Genes: CTN_RS01425, CTN_RS08405, CTN_RS04340

Subsystem: Cofactor and Prosthetic Group Biosynthesis